Organism: Bacteroides cellulosilyticus DSM 14838
Category: Metabolite Pathway / Metabolic
Propagated by homology from SMP0001769

Summary:
Phospholipids are membrane components in E. coli. The major phospholipids of E. coli are phosphatidylethanolamine, phosphatidylglycerol, and cardiolipin. All phospholipids contain sn-glycerol-3-phosphate esterified with fatty acids at the sn-1 and sn-2 positions. The reaction starts from a glycerone phosphate (dihydroxyacetone phosphate) produced in glycolysis. The glycerone phosphate is transformed into an sn-glycerol 3-phosphate (glycerol 3 phosphate) by NADPH-driven glycerol-3-phosphate dehydrogenase. sn-Glycerol 3-phosphate is transformed to a 1-acyl-sn-glycerol 3-phosphate (lysophosphatidic acid). This can be achieved by an sn-glycerol-3-phosphate acyltransferase that interacts either with a long-chain acyl-CoA or with an acyl-[acp]. The 1-acyl-sn-glycerol 3-phosphate is transformed into a 1,2-diacyl-sn-glycerol 3-phosphate (phosphatidic acid) through a 1-acylglycerol-3-phosphate O-acyltransferase. This compound is then converted into a CPD-diacylglycerol through a CTP phosphatidate cytididyltransferase. CPD-diacylglycerol can be transformed either into an L-1-phosphatidylserine or an L-1-phosphatidylglycerol-phosphate through a phosphatidylserine synthase or a phosphatidylglycerophosphate synthase, respectively. The L-1-phosphatidylserine transforms into L-1-phosphatidylethanolamine through a phosphatidylserine decarboxylase. On the other hand, L-1-phosphatidylglycerol-phosphate gets transformed into an L-1-phosphatidyl-glycerol through a phosphatidylglycerophosphatase. These 2 products combine to produce a cardiolipin and an ethanolamine. The L-1 phosphatidyl-glycerol can also interact with cardiolipin synthase resulting in a glycerol and a cardiolipin.

Pathway: Phospholipid Biosynthesis CL(10:0/18:0/10:0/18:0) (SMP0559012)